Pentose phosphate pathway in Saccharomyces cerevisiae S288C
Subsystem of The Consensus Genome-Scale Metabolic Model of Yeast (hongzhonglu/digital_cell_course), a genome-scale metabolic model of Saccharomyces cerevisiae S288C. It holds 15 reactions and 20 genes.

reaction | equation | compartment | EC | gene rule | PMID
deoxyribokinase | 2-deoxy-D-ribose + ATP -> 2-deoxy-D-ribose 5-phosphate + ADP + H+ | cytoplasm | 2.7.1.15 | RBK1 | -
phosphoglucomutase | D-glucose 6-phosphate <-> D-glucose 1-phosphate | cytoplasm | 5.4.2.2 | PGM2 or PGM1 | 18042468, 8119301
phosphopentomutase | alpha-D-ribose 1-phosphate(2-) <-> ribose-5-phosphate | cytoplasm | 5.4.2.2, 5.4.2.7 | PGM1 or PGM2 or PRM15 | -
phosphoribosylpyrophosphate synthetase | ATP + ribose-5-phosphate -> AMP + H+ + PRPP | cytoplasm | 2.7.6.1 | (PRS1 and PRS2) or (PRS1 and PRS3) or (PRS1 and PRS4) or (PRS2 and PRS5) or (PRS4 and PRS5) | 10212224
ribose-5-phosphate isomerase | D-ribulose 5-phosphate <-> ribose-5-phosphate | cytoplasm | 5.3.1.6 | RKI1 | 9763699
transketolase 1 | D-xylulose 5-phosphate + ribose-5-phosphate <-> glyceraldehyde 3-phosphate + sedoheptulose 7-phosphate | cytoplasm | 2.2.1.1 | TKL2 or TKL1 | 8268320
transaldolase | glyceraldehyde 3-phosphate + sedoheptulose 7-phosphate <-> D-erythrose 4-phosphate + D-fructose 6-phosphate | cytoplasm | 2.2.1.2 | NQM1 or TAL1 | 8300619
transketolase 2 | D-erythrose 4-phosphate + D-xylulose 5-phosphate <-> D-fructose 6-phosphate + glyceraldehyde 3-phosphate | cytoplasm | 2.2.1.1 | TKL2 or TKL1 | -
ribokinase | ATP + D-ribose -> ADP + H+ + ribose-5-phosphate | cytoplasm | 2.7.1.15 | RBK1 | 1964349
D-Gluconate:NADP+ 5-oxidoreductase | H+ + NADPH + 5-dehydro-D-gluconate -> NADP(+) + D-gluconate | cytoplasm | 1.1.1.-, 1.1.1.69 | - | -
glucose 6-phosphate dehydrogenase | D-glucose 6-phosphate + NADP(+) -> 6-O-phosphono-D-glucono-1,5-lactone + H+ + NADPH | cytoplasm | 1.1.1.49 | ZWF1 | 2269430
6-phosphogluconolactonase | 6-O-phosphono-D-glucono-1,5-lactone + H2O -> 6-phospho-D-gluconate + H+ | cytoplasm | 3.1.1.31 | SOL4 or SOL3 | 14454532
phosphogluconate dehydrogenase | 6-phospho-D-gluconate + NADP(+) -> CO2 + D-ribulose 5-phosphate + NADPH | cytoplasm | 1.1.1.44 | GND2 or GND1 | 24626
ribulose 5-phosphate 3-epimerase | D-ribulose 5-phosphate <-> D-xylulose 5-phosphate | cytoplasm | 5.1.3.1 | RPE1 | 9032985
6-phosphogluconate phosphatase | 6-phospho-D-gluconate + H2O -> phosphate + D-gluconate | cytoplasm | 3.1.3.-, 3.1.3.2, 3.1.3.29 | - | -